A KEGG organism pathway
Organism: Solanum stenotomum (Eukaryotes > Plants > Eudicots > Nightshade family) (part 4 of 6)
Projected from a reference pathway through KEGG orthologs, so not all of it need apply to this organism.

Further reactions:
  Pyruvate <=> Phosphoenolpyruvate. ATP + Pyruvate <=> ADP + Phosphoenolpyruvate (R00200, EC 2.7.1.40). Catalysed by pyruvate kinase: 125842274, 125845419, 125848676, 125854603, 125858315, 125862928, 125864705, 125870467, 125870665, 125872040.
  Pyruvate <=> Acetyl-CoA. Pyruvate + CoA + NAD+ <=> Acetyl-CoA + CO2 + NADH + H+ (R00209, EC 1.2.1.104). Catalysed by pyruvate dehydrogenase E1 component subunit alpha: 125856427, 125861957, 125867847, 125876246; pyruvate dehydrogenase E1 component subunit beta: 125854824, 125858626, 125868695, 125874018, 125878341; dihydrolipoyl dehydrogenase: 125851148, 125863255, 125866627, 125869160; pyruvate dehydrogenase E2 component (dihydrolipoyllysine-residue acetyltransferase): 125845418, 125845582, 125850054, 125866885, 125876350.
  Phenylacetothiohydroximate <=> Benzyl-desulfoglucosinolate. UDP-glucose + Phenylacetothiohydroximate <=> UDP + Desulfoglucotropeolin (R03213, EC 2.4.1.195). Catalysed by N-hydroxythioamide S-beta-glucosyltransferase: 125866975, 125869352.
  Caffeate <=> Caffeoyl-CoA. ATP + Caffeate + CoA <=> AMP + Diphosphate + Caffeoyl-CoA (R01943, EC 6.2.1.12). Catalysed by 4-coumarate--CoA ligase: 125842488, 125844285, 125846484, 125857991, 125858398, 125859673, 125860422, 125862293, 125872307, 125877866.
  Caffeate <=> Ferulate. S-Adenosyl-L-methionine + Caffeate <=> S-Adenosyl-L-homocysteine + Ferulate (R03366, EC 2.1.1.68). Catalysed by caffeic acid 3-O-methyltransferase / acetylserotonin O-methyltransferase / flavone 3'-O-methyltransferase: 125850018, 125858515, 125864991, 125872242, 125874005, 125874309, 125874334, 125874421, 125874422, 125874423, 125874424, 125874437.
  Ferulate <=> Feruloyl-CoA. ATP + Ferulate + CoA <=> AMP + Diphosphate + Feruloyl-CoA (R02194, EC 6.2.1.12). Catalysed by 4-coumarate--CoA ligase: 125842488, 125844285, 125846484, 125857991, 125858398, 125859673, 125860422, 125862293, 125872307, 125877866.
  4-Hydroxy-3-methoxy-benzaldehyde <=> Vanillylamine. 4-Hydroxy-3-methoxy-benzaldehyde + L-Alanine <=> Vanillylamine + Pyruvate (R12622, EC 2.6.1.119). Catalysed by vanillin aminotransferase: 125863004, 125878196.
  (6E)-8-Methylnon-6-enoyl-CoA + Vanillylamine <=> Capsaicin. (6E)-8-Methylnon-6-enoyl-CoA + Vanillylamine <=> Capsaicin + CoA (R12626, EC 2.3.2.35). Catalysed by capsaicin synthase: 125848851, 125848852, 125864209, 125866859.
  5-Hydroxyferuloyl-CoA <=> 5-Hydroxyconiferaldehyde. 5-Hydroxyferuloyl-CoA + NADPH + H+ <=> 5-Hydroxyconiferaldehyde + CoA + NADP+ (R06569, EC 1.2.1.44). Catalysed by cinnamoyl-CoA reductase: 125849754, 125849755, 125849757, 125849758, 125850024, 125860017.
  5-Hydroxyconiferaldehyde <=> 5-Hydroxyconiferyl alcohol. 5-Hydroxyconiferaldehyde + NADPH + H+ <=> 5-Hydroxyconiferyl alcohol + NADP+ (R06570, EC 1.1.1.195). Catalysed by cinnamyl-alcohol dehydrogenase: 125841790, 125842176, 125843281, 125846922, 125847931, 125852770, 125857512, 125861821; cinnamyl-alcohol dehydrogenase: 125848178, 125848738, 125871722.
  5-Hydroxyconiferyl alcohol <=> Sinapyl alcohol. 5-Hydroxyconiferyl alcohol + S-Adenosyl-L-methionine <=> Sinapyl alcohol + S-Adenosyl-L-homocysteine (R06577, EC 2.1.1.68). Catalysed by caffeic acid 3-O-methyltransferase / acetylserotonin O-methyltransferase / flavone 3'-O-methyltransferase: 125850018, 125858515, 125864991, 125872242, 125874005, 125874309, 125874334, 125874421, 125874422, 125874423, 125874424, 125874437.
  Sinapyl alcohol <=> Syringyl lignin (R03919, EC 1.11.1.7). Catalysed by peroxidase: 125841439, 125841933, 125842157, 125842513, 125842698, 125843795, 125843798, 125844593, 125844594, 125844634, 125844707, 125844931, 125845005, 125845205, 125845507, 125845508, 125846292, 125846674, 125846675, 125846892, 125847450, 125847660, 125848031, 125848187, 125848290, 125848469, 125848619, 125849078, 125849162, 125849398, 125849551, 125849552, 125850269, 125850402, 125850543, 125851921, 125852314, 125852315, 125852803, 125852804, 125852805, 125853385, 125853426, 125853427, 125853428, 125853443, 125853738, 125854395, 125855061, 125855366, 125855653, 125858181, 125858519, 125859315, 125859348, 125859562, 125859848, 125859855, 125859978, 125860183, 125860414, 125860517, 125860864, 125861018, 125862207, 125862629, 125862734, 125862736, 125863317, 125863319, 125863320, 125863321, 125864243, 125864244, 125864814, 125864907, 125865142, 125865273, 125865274, 125865275, 125865276, 125865277, 125865279, 125865330, 125865620, 125866707, 125866961, 125867536, 125867537, 125867674, 125867853, 125867868, 125867877, 125867946, 125868023, 125869111, 125869112, 125870826, 125870991, 125871104, 125871603, 125871604, 125872576, 125874429, 125874683, 125875288, 125875728, 125876031, 125876541, 125876578, 125876600, 125876707, 125877797, 125878501; peroxiredoxin 6: 125860144.
  5-Hydroxyferuloyl-CoA <=> Sinapoyl-CoA. 5-Hydroxyferuloyl-CoA + S-Adenosyl-L-methionine <=> Sinapoyl-CoA + S-Adenosyl-L-homocysteine (R06578, EC 2.1.1.104). Catalysed by caffeoyl-CoA O-methyltransferase: 125846603, 125846605, 125853394, 125856376, 125856377, 125858573, 125864873.
  Feruloyl-CoA <=> 6-Hydroxyferuloyl-CoA. Feruloyl-CoA + 2-Oxoglutarate + Oxygen <=> 6-Hydroxyferuloyl-CoA + Succinate + CO2 (R11549, EC 1.14.11.61). Catalysed by feruloyl-CoA 6-hydroxylase: 125845134, 125845135, 125845136, 125845137, 125845138, 125845701, 125846948, 125850401, 125868939, 125869050, 125869070, 125873869, 125873870.
  Scopoletin <=> Scopolin. UDP-glucose + Scopoletin <=> UDP + Scopolin (R03594, EC 2.4.1.128). Catalysed by scopoletin glucosyltransferase: 125861200, 125861210, 125861230, 125877585.
  Scopoletin <=> Fraxetin. Scopoletin + 2-Oxoglutarate + Oxygen <=> Fraxetin + Succinate + CO2 (R12222, EC 1.14.11.60). Catalysed by scopoletin 8-hydroxylase: 125844705.
  Fraxetin <=> Sideretin. Fraxetin + [Reduced NADPH---hemoprotein reductase] + Oxygen <=> Sideretin + [Oxidized NADPH---hemoprotein reductase] + H2O (R12223, EC 1.14.14.164). Catalysed by fraxetin 5-hydroxylase: 125861990.
  Ferulate <=> 5-Hydroxyferulic acid. Ferulate + NADPH + H+ + Oxygen <=> 5-Hydroxyferulic acid + NADP+ + H2O (R07440, EC 1.14.13.-). Catalysed by ferulate-5-hydroxylase: 125848253.
  5-Hydroxyferulic acid <=> Sinapate. S-Adenosyl-L-methionine + 5-Hydroxyferulic acid <=> S-Adenosyl-L-homocysteine + Sinapate (R02379, EC 2.1.1.68). Catalysed by caffeic acid 3-O-methyltransferase / acetylserotonin O-methyltransferase / flavone 3'-O-methyltransferase: 125850018, 125858515, 125864991, 125872242, 125874005, 125874309, 125874334, 125874421, 125874422, 125874423, 125874424, 125874437.
  Sinapate <=> Sinapoyl-CoA. ATP + Sinapate + CoA <=> AMP + Diphosphate + Sinapoyl-CoA (R02221, EC 6.2.1.12). Catalysed by 4-coumarate--CoA ligase: 125842488, 125844285, 125846484, 125857991, 125858398, 125859673, 125860422, 125862293, 125872307, 125877866.
  5-Hydroxyferulic acid <=> 5-Hydroxyferuloyl-CoA. 5-Hydroxyferulic acid + CoA + ATP <=> 5-Hydroxyferuloyl-CoA + AMP + Diphosphate (R06583, EC 6.2.1.12). Catalysed by 4-coumarate--CoA ligase: 125842488, 125844285, 125846484, 125857991, 125858398, 125859673, 125860422, 125862293, 125872307, 125877866.
  L-Tyrosine <=> 3,4-Dihydroxy-L-phenylalanine. Oxygen + 2 L-Tyrosine <=> 2 3,4-Dihydroxy-L-phenylalanine (R00031, EC 1.10.3.1). Catalysed by polyphenol oxidase: 125841588, 125842195, 125842199, 125843031, 125843059, 125843271, 125843272, 125843273, 125843274, 125849194.
  3,4-Dihydroxy-L-phenylalanine <=> Dopamine. 3,4-Dihydroxy-L-phenylalanine <=> Dopamine + CO2 (R02080, EC 4.1.1.28). Catalysed by aromatic-L-amino-acid/L-tryptophan decarboxylase: 125870159, 125876172, 125876574.
  Dopamine <=> 3,4-Dihydroxyphenylacetaldehyde. Dopamine + H2O + Oxygen <=> 3,4-Dihydroxyphenylacetaldehyde + Ammonia + Hydrogen peroxide (R04300, EC 1.4.3.21). Catalysed by primary-amine oxidase: 125842563, 125851132, 125851992, 125859734, 125867764, 125872200, 125878432.
  L-Tyrosine <=> 3-(4-Hydroxyphenyl)pyruvate. L-Tyrosine + 2-Oxoglutarate <=> 3-(4-Hydroxyphenyl)pyruvate + L-Glutamate (R00734, EC 2.6.1.1, 2.6.1.5, 2.6.1.9). Catalysed by aspartate aminotransferase, chloroplastic: 125878283; tyrosine aminotransferase: 125862376, 125862455, 125866014, 125866237, 125875915, 125875916, 125875917, 125877185; histidinol-phosphate aminotransferase: 125845541, 125854984; aspartate aminotransferase, cytoplasmic: 125842015, 125876421; aspartate aminotransferase, mitochondrial: 125865411, 125875724; bifunctional aspartate aminotransferase and glutamate/aspartate-prephenate aminotransferase: 125855225.
  L-Tyrosine <=> Tyramine. L-Tyrosine <=> Tyramine + CO2 (R00736, EC 4.1.1.28). Catalysed by aromatic-L-amino-acid/L-tryptophan decarboxylase: 125870159, 125876172, 125876574.
  Caffeic aldehyde <=> Caffeoyl-CoA. Caffeic aldehyde + CoA + NADP+ <=> Caffeoyl-CoA + NADPH + H+ (R01941, EC 1.2.1.44). Catalysed by cinnamoyl-CoA reductase: 125849754, 125849755, 125849757, 125849758, 125850024, 125860017.
  Caffeic aldehyde <=> Caffeyl alcohol. Caffeic aldehyde + NADPH + H+ <=> Caffeyl alcohol + NADP+ (R06571, EC 1.1.1.195). Catalysed by cinnamyl-alcohol dehydrogenase: 125841790, 125842176, 125843281, 125846922, 125847931, 125852770, 125857512, 125861821.
  Caffeyl alcohol <=> Coniferyl alcohol. Caffeyl alcohol + S-Adenosyl-L-methionine <=> Coniferyl alcohol + S-Adenosyl-L-homocysteine (R06575, EC 2.1.1.68). Catalysed by caffeic acid 3-O-methyltransferase / acetylserotonin O-methyltransferase / flavone 3'-O-methyltransferase: 125850018, 125858515, 125864991, 125872242, 125874005, 125874309, 125874334, 125874421, 125874422, 125874423, 125874424, 125874437.
  Coniferyl alcohol <=> Coniferin. UDP-glucose + Coniferyl alcohol <=> UDP + Coniferin (R02594, EC 2.4.1.111). Catalysed by coniferyl-alcohol glucosyltransferase: 125847177, 125847538.
  Coniferyl alcohol <=> Guaiacyl lignin (R02596, EC 1.11.1.7). Catalysed by peroxidase: 125841439, 125841933, 125842157, 125842513, 125842698, 125843795, 125843798, 125844593, 125844594, 125844634, 125844707, 125844931, 125845005, 125845205, 125845507, 125845508, 125846292, 125846674, 125846675, 125846892, 125847450, 125847660, 125848031, 125848187, 125848290, 125848469, 125848619, 125849078, 125849162, 125849398, 125849551, 125849552, 125850269, 125850402, 125850543, 125851921, 125852314, 125852315, 125852803, 125852804, 125852805, 125853385, 125853426, 125853427, 125853428, 125853443, 125853738, 125854395, 125855061, 125855366, 125855653, 125858181, 125858519, 125859315, 125859348, 125859562, 125859848, 125859855, 125859978, 125860183, 125860414, 125860517, 125860864, 125861018, 125862207, 125862629, 125862734, 125862736, 125863317, 125863319, 125863320, 125863321, 125864243, 125864244, 125864814, 125864907, 125865142, 125865273, 125865274, 125865275, 125865276, 125865277, 125865279, 125865330, 125865620, 125866707, 125866961, 125867536, 125867537, 125867674, 125867853, 125867868, 125867877, 125867946, 125868023, 125869111, 125869112, 125870826, 125870991, 125871104, 125871603, 125871604, 125872576, 125874429, 125874683, 125875288, 125875728, 125876031, 125876541, 125876578, 125876600, 125876707, 125877797, 125878501; peroxiredoxin 6: 125860144.
  Coniferyl alcohol <=> 5-Hydroxyconiferyl alcohol. Coniferyl alcohol + NADPH + H+ + Oxygen <=> 5-Hydroxyconiferyl alcohol + NADP+ + H2O (R06573, EC 1.14.13.-). Catalysed by ferulate-5-hydroxylase: 125848253.
  Caffeic aldehyde <=> Coniferyl aldehyde. Caffeic aldehyde + S-Adenosyl-L-methionine <=> Coniferyl aldehyde + S-Adenosyl-L-homocysteine (R06574, EC 2.1.1.68). Catalysed by caffeic acid 3-O-methyltransferase / acetylserotonin O-methyltransferase / flavone 3'-O-methyltransferase: 125850018, 125858515, 125864991, 125872242, 125874005, 125874309, 125874334, 125874421, 125874422, 125874423, 125874424, 125874437.
  Coniferyl aldehyde <=> Ferulate. Coniferyl aldehyde + H2O + NAD+ <=> Ferulate + NADH + H+ (R05700, EC 1.2.1.68). Catalysed by coniferyl-aldehyde dehydrogenase: 125861658, 125862516.
  Coniferyl aldehyde <=> Ferulate. Coniferyl aldehyde + H2O + NADP+ <=> Ferulate + NADPH + H+ (R05701, EC 1.2.1.68). Catalysed by coniferyl-aldehyde dehydrogenase: 125861658, 125862516.
  4-Coumaryl alcohol <=> 4-Hydroxycinnamyl alcohol 4-D-glucoside. UDP-glucose + 4-Coumaryl alcohol <=> UDP + 4-Hydroxycinnamyl alcohol 4-D-glucoside (R04005, EC 2.4.1.111). Catalysed by coniferyl-alcohol glucosyltransferase: 125847177, 125847538.
  4-Coumaryl alcohol <=> p-Hydroxyphenyl lignin (R04007, EC 1.11.1.7). Catalysed by peroxidase: 125841439, 125841933, 125842157, 125842513, 125842698, 125843795, 125843798, 125844593, 125844594, 125844634, 125844707, 125844931, 125845005, 125845205, 125845507, 125845508, 125846292, 125846674, 125846675, 125846892, 125847450, 125847660, 125848031, 125848187, 125848290, 125848469, 125848619, 125849078, 125849162, 125849398, 125849551, 125849552, 125850269, 125850402, 125850543, 125851921, 125852314, 125852315, 125852803, 125852804, 125852805, 125853385, 125853426, 125853427, 125853428, 125853443, 125853738, 125854395, 125855061, 125855366, 125855653, 125858181, 125858519, 125859315, 125859348, 125859562, 125859848, 125859855, 125859978, 125860183, 125860414, 125860517, 125860864, 125861018, 125862207, 125862629, 125862734, 125862736, 125863317, 125863319, 125863320, 125863321, 125864243, 125864244, 125864814, 125864907, 125865142, 125865273, 125865274, 125865275, 125865276, 125865277, 125865279, 125865330, 125865620, 125866707, 125866961, 125867536, 125867537, 125867674, 125867853, 125867868, 125867877, 125867946, 125868023, 125869111, 125869112, 125870826, 125870991, 125871104, 125871603, 125871604, 125872576, 125874429, 125874683, 125875288, 125875728, 125876031, 125876541, 125876578, 125876600, 125876707, 125877797, 125878501; peroxiredoxin 6: 125860144.
  5-O-Caffeoylshikimic acid <=> Caffeate. 5-O-Caffeoylshikimic acid + H2O <=> Caffeate + Shikimate (R10701, EC 3.1.1.-). Catalysed by caffeoylshikimate esterase: 125848543, 125854635, 125860081, 125866889, 125871352.
  Sinapoyl aldehyde <=> Sinapoyl-CoA. Sinapoyl aldehyde + CoA + NADP+ <=> Sinapoyl-CoA + NADPH + H+ (R02220, EC 1.2.1.44). Catalysed by cinnamoyl-CoA reductase: 125849754, 125849755, 125849757, 125849758, 125850024, 125860017.
  Sinapoyl aldehyde <=> Sinapate. Sinapoyl aldehyde + NAD+ + H2O <=> Sinapate + NADH + H+ (R07441, EC 1.2.1.68). Catalysed by coniferyl-aldehyde dehydrogenase: 125861658, 125862516.
  Sinapoyl aldehyde <=> Sinapate. Sinapoyl aldehyde + NADP+ + H2O <=> Sinapate + NADPH + H+ (R07442, EC 1.2.1.68). Catalysed by coniferyl-aldehyde dehydrogenase: 125861658, 125862516.
  Geranylgeranyl diphosphate <=> Phytyl diphosphate. Geranylgeranyl diphosphate + 3 H+ + 3 NADPH <=> Phytyl diphosphate + 3 NADP+ (R02063, EC 1.3.1.83). Catalysed by geranylgeranyl diphosphate/geranylgeranyl-bacteriochlorophyllide a reductase: 125853391, 125857621.
  Geranylgeranyl diphosphate <=> all-trans-Nonaprenyl diphosphate. Geranylgeranyl diphosphate + 5 Isopentenyl diphosphate <=> all-trans-Nonaprenyl diphosphate + 5 Diphosphate (R09251, EC 2.5.1.85). Catalysed by all-trans-nonaprenyl-diphosphate synthase: 125876287.
  Geranylgeranyl diphosphate <=> (E,E)-Geranyllinalool. Geranylgeranyl diphosphate + H2O <=> (E,E)-Geranyllinalool + Diphosphate (R10533, EC 4.2.3.144). Catalysed by geranyllinalool synthase: 125860537.
  (E,E)-Geranyllinalool <=> (E,E)-4,8,12-Trimethyltrideca-1,3,7,11-tetraene. (E,E)-Geranyllinalool + [Reduced NADPH---hemoprotein reductase] + Oxygen <=> (E,E)-4,8,12-Trimethyltrideca-1,3,7,11-tetraene + But-3-en-2-one + [Oxidized NADPH---hemoprotein reductase] + 2 H2O (R10562, EC 1.14.14.58). Catalysed by trimethyltridecatetraene/dimethylnonatriene synthase: 125846298, 125852472, 125870560.
  ent-7alpha-Hydroxykaur-16-en-19-oic acid <=> 6beta,7beta-Dihydroxykaurenoic acid. ent-7alpha-Hydroxykaur-16-en-19-oic acid + [Reduced NADPH---hemoprotein reductase] + Oxygen <=> 6beta,7beta-Dihydroxykaurenoic acid + [Oxidized NADPH---hemoprotein reductase] + H2O (R06296, EC 1.14.14.107). Catalysed by ent-kaurenoic acid monooxygenase: 125853676.
  all-trans-Neurosporene <=> beta-Zeacarotene (R04801, EC 5.5.1.19). Catalysed by lycopene beta-cyclase: 125856701, 125865518.
  Dimethylallyl diphosphate <=> tRNA containing 6-isopentenyladenosine. Dimethylallyl diphosphate + tRNA adenine <=> Diphosphate + tRNA containing 6-isopentenyladenosine (R01122, EC 2.5.1.75). Catalysed by tRNA dimethylallyltransferase: 125843553, 125867808.
  cis-Zeatin <=> O-beta-D-Glucopyranosyl-cis-zeatin. UDP-glucose + cis-Zeatin <=> UDP + O-beta-D-Glucopyranosyl-cis-zeatin (R07260, EC 2.4.1.215). Catalysed by cis-zeatin O-glucosyltransferase: 125844712, 125845298, 125850263, 125850264, 125850266, 125852215, 125852420, 125855157, 125855158, 125855356, 125855357, 125855359, 125855508, 125855509, 125855511, 125855512, 125855513, 125855514, 125855515, 125856264, 125856997, 125857195, 125858811, 125864198, 125864623, 125864624, 125865090, 125865091, 125865092, 125865624, 125865666, 125866283, 125866632, 125866668, 125868929, 125872652, 125875065, 125875066, 125876358.
  Dimethylallyl diphosphate <=> N6-(delta2-Isopentenyl)-adenosine 5'-monophosphate. Dimethylallyl diphosphate + AMP <=> Diphosphate + N6-(delta2-Isopentenyl)-adenosine 5'-monophosphate (R04038, EC 2.5.1.27). Catalysed by adenylate dimethylallyltransferase (cytokinin synthase): 125852991, 125855498, 125855978, 125857510, 125858018, 125858043, 125866891, 125869947, 125871011.
  N6-(delta2-Isopentenyl)-adenosine 5'-monophosphate <=> trans-Zeatin riboside monophosphate. N6-(delta2-Isopentenyl)-adenosine 5'-monophosphate + [Reduced NADPH---hemoprotein reductase] + Oxygen <=> trans-Zeatin riboside monophosphate + [Oxidized NADPH---hemoprotein reductase] + H2O (R08055). Catalysed by cytokinin trans-hydroxylase: 125847449, 125849141.
  Dihydrozeatin <=> Dihydrozeatin-O-glucoside. Dihydrozeatin + UDP-glucose <=> Dihydrozeatin-O-glucoside + UDP (R08076, EC 2.4.1.-). Catalysed by UDP-glucosyltransferase 73C: 125862296, 125864137, 125864805, 125865640, 125865641, 125870037, 125870997, 125874536, 125874537, 125874538.
  N6-(Delta2-Isopentenyl)-adenine <=> Adenine. N6-(Delta2-Isopentenyl)-adenine + H2O + Acceptor <=> Adenine + 3-Methyl-2-butenal + Reduced acceptor (R05708, EC 1.5.99.12). Catalysed by cytokinin dehydrogenase: 125842548, 125842549, 125853398, 125855041, 125856699, 125862954, 125862964, 125864667.
  Dimethylallyl diphosphate <=> Isopentenyladenosine-5'-triphosphate. Dimethylallyl diphosphate + ATP <=> Isopentenyladenosine-5'-triphosphate + Diphosphate (R08051, EC 2.5.1.112). Catalysed by adenylate dimethylallyltransferase (cytokinin synthase): 125852991, 125855498, 125855978, 125857510, 125858018, 125858043, 125866891, 125869947, 125871011.
  Isopentenyladenosine-5'-triphosphate <=> trans-Zeatin riboside triphosphate. Isopentenyladenosine-5'-triphosphate + [Reduced NADPH---hemoprotein reductase] + Oxygen <=> trans-Zeatin riboside triphosphate + [Oxidized NADPH---hemoprotein reductase] + H2O (R08053). Catalysed by cytokinin trans-hydroxylase: 125847449, 125849141.
  Dimethylallyl diphosphate <=> 1-Hydroxy-2-methyl-2-butenyl 4-diphosphate. Dimethylallyl diphosphate + 2 Oxidized ferredoxin + H2O <=> 1-Hydroxy-2-methyl-2-butenyl 4-diphosphate + 2 Reduced ferredoxin + 2 H+ (R08210, EC 1.17.7.4). Catalysed by 4-hydroxy-3-methylbut-2-en-1-yl diphosphate reductase: 125871926.
  Menaquinone <=> Menaquinol. Menaquinone + H+ + NADH <=> Menaquinol + NAD+ (R02964, EC 1.6.5.2). Catalysed by NAD(P)H dehydrogenase (quinone): 125848685, 125853750, 125853752, 125860120, 125865703, 125874993.
  Phylloquinol <=> Phylloquinone. Phylloquinone + NADH + H+ <=> Phylloquinol + NAD+ (R03816, EC 1.6.5.2). Catalysed by NAD(P)H dehydrogenase (quinone): 125848685, 125853750, 125853752, 125860120, 125865703, 125874993.
  L-Glutamate <=> 2-Oxoglutarate. 2 L-Glutamate + NAD+ <=> L-Glutamine + 2-Oxoglutarate + NADH + H+ (R00093, EC 1.4.1.14). Catalysed by glutamate synthase (NADH): 125858190.
  2-Oxoglutarate <=> Succinyl-CoA. 2-Oxoglutarate + CoA + NAD+ <=> Succinyl-CoA + CO2 + NADH + H+ (R08549, EC 1.2.1.105). Catalysed by 2-oxoglutarate dehydrogenase E1 component: 125854626, 125866567; dihydrolipoyl dehydrogenase: 125851148, 125863255, 125866627, 125869160; 2-oxoglutarate dehydrogenase E2 component (dihydrolipoamide succinyltransferase): 125862266, 125876093.
  L-Glutamate <=> L-Glutamyl 5-phosphate. ATP + L-Glutamate <=> ADP + L-Glutamyl 5-phosphate (R00239, EC 2.7.2.11). Catalysed by delta-1-pyrroline-5-carboxylate synthetase: 125841314, 125872147.
  L-Glutamate <=> N-Acetyl-L-glutamate. Acetyl-CoA + L-Glutamate <=> CoA + N-Acetyl-L-glutamate (R00259, EC 2.3.1.1). Catalysed by glutamate N-acetyltransferase / amino-acid N-acetyltransferase: 125871195; amino-acid N-acetyltransferase: 125846871, 125859842.
  N-Acetyl-L-glutamate <=> N-Acetyl-L-glutamate 5-phosphate. ATP + N-Acetyl-L-glutamate <=> ADP + N-Acetyl-L-glutamate 5-phosphate (R02649, EC 2.7.2.8). Catalysed by acetylglutamate kinase: 125852303.
  Uroporphyrinogen I <=> Coproporphyrinogen I. Uroporphyrinogen I <=> Coproporphyrinogen I + 4 CO2 (R04972, EC 4.1.1.37). Catalysed by uroporphyrinogen decarboxylase: 125851136, 125865694, 125872908.
  Coproporphyrinogen III <=> Coproporphyrin III. Coproporphyrinogen III + 3 Oxygen <=> Coproporphyrin III + 3 Hydrogen peroxide (R04178, EC 1.3.3.15). Catalysed by protoporphyrinogen/coproporphyrinogen III oxidase: 125859545, 125865850.
  Protoporphyrin <=> Magnesium protoporphyrin. ATP + Protoporphyrin + Magnesium cation + H2O <=> ADP + Orthophosphate + Magnesium protoporphyrin + 2 H+ (R03877, EC 6.6.1.1). Catalysed by magnesium chelatase subunit H: 125856521; magnesium chelatase subunit D: 125854418; magnesium chelatase subunit I: 125864304.
  Magnesium protoporphyrin <=> Magnesium protoporphyrin monomethyl ester. S-Adenosyl-L-methionine + Magnesium protoporphyrin <=> S-Adenosyl-L-homocysteine + Magnesium protoporphyrin monomethyl ester (R04237, EC 2.1.1.11). Catalysed by magnesium-protoporphyrin O-methyltransferase: 125858363.
  Magnesium protoporphyrin monomethyl ester <=> 13(1)-Hydroxy-magnesium-protoporphyrin IX 13-monomethyl ester. Magnesium protoporphyrin monomethyl ester + NADPH + H+ + Oxygen <=> 13(1)-Hydroxy-magnesium-protoporphyrin IX 13-monomethyl ester + NADP+ + H2O (R06265, EC 1.14.13.81). Catalysed by magnesium-protoporphyrin IX monomethyl ester (oxidative) cyclase: 125865420.
  13(1)-Hydroxy-magnesium-protoporphyrin IX 13-monomethyl ester <=> 13(1)-Oxo-magnesium-protoporphyrin IX 13-monomethyl ester. 13(1)-Hydroxy-magnesium-protoporphyrin IX 13-monomethyl ester + NADPH + H+ + Oxygen <=> 13(1)-Oxo-magnesium-protoporphyrin IX 13-monomethyl ester + NADP+ + 2 H2O (R06266, EC 1.14.13.81). Catalysed by magnesium-protoporphyrin IX monomethyl ester (oxidative) cyclase: 125865420.
  13(1)-Oxo-magnesium-protoporphyrin IX 13-monomethyl ester <=> Divinylprotochlorophyllide. 13(1)-Oxo-magnesium-protoporphyrin IX 13-monomethyl ester + NADPH + H+ + Oxygen <=> Divinylprotochlorophyllide + NADP+ + 2 H2O (R06267, EC 1.14.13.81). Catalysed by magnesium-protoporphyrin IX monomethyl ester (oxidative) cyclase: 125865420.
  Heme <=> Heme O. Heme + H2O + trans,trans-Farnesyl diphosphate <=> Heme O + Diphosphate (R07411, EC 2.5.1.141). Catalysed by heme o synthase: 125875091.
  Heme O <=> Heme A. Heme O + H2O + 2 Acceptor <=> Heme A + 2 Reduced acceptor (R07412, EC 1.17.99.9). Catalysed by heme a synthase: 125845460.
  Heme <=> Biliverdin. Heme + 6 Reduced ferredoxin + 3 Oxygen + 6 H+ <=> Biliverdin + Fe2+ + CO + 6 Oxidized ferredoxin + 3 H2O (R11579, EC 1.14.15.20). Catalysed by heme oxygenase (biliverdin-producing, ferredoxin): 125844366.
  3-Phospho-D-glycerate <=> 3-Phospho-D-glyceroyl phosphate. ATP + 3-Phospho-D-glycerate <=> ADP + 3-Phospho-D-glyceroyl phosphate (R01512, EC 2.7.2.3). Catalysed by phosphoglycerate kinase: 125870177, 125877077, 125877078.
  3-Phospho-D-glycerate <=> 3-Phosphonooxypyruvate. 3-Phospho-D-glycerate + NAD+ <=> 3-Phosphonooxypyruvate + NADH + H+ (R01513, EC 1.1.1.95). Catalysed by D-3-phosphoglycerate dehydrogenase / 2-oxoglutarate reductase: 125857793, 125858496, 125864854.
  L-Serine <=> Pyruvate. L-Serine <=> Pyruvate + Ammonia (R00220, EC 4.3.1.19). Catalysed by threonine dehydratase: 125864622, 125865670, 125871259.
  L-Serine <=> O-Phospho-L-serine. O-Phospho-L-serine + H2O <=> L-Serine + Orthophosphate (R00582, EC 3.1.3.3). Catalysed by phosphoserine phosphatase: 125872292.
  O-Phospho-L-serine <=> 3-Phosphonooxypyruvate. O-Phospho-L-serine + 2-Oxoglutarate <=> 3-Phosphonooxypyruvate + L-Glutamate (R04173, EC 2.6.1.52). Catalysed by phosphoserine aminotransferase: 125846794.
  L-Cystathionine <=> L-Homocysteine. L-Cystathionine + H2O <=> L-Homocysteine + Ammonia + Pyruvate (R01286, EC 4.4.1.13). Catalysed by cysteine-S-conjugate beta-lyase: 125863736, 125864715.
  2-(2'-Methylthio)ethylmalic acid <=> 3-(2'-Methylthio)ethylmalic acid (R08620, EC 4.2.1.170). Catalysed by 3-isopropylmalate/(R)-2-methylmalate dehydratase large subunit: 125858494.
  2-Oxo-5-methylthiopentanoic acid <=> Homomethionine. 2-Oxo-5-methylthiopentanoic acid + L-Amino acid <=> Homomethionine + 2-Oxo acid (R08622, EC 2.6.1.-). Catalysed by branched-chain amino acid aminotransferase: 125846366, 125855530, 125855531, 125859846, 125863148, 125863149, 125875695.
  4-Methylthiobutylthiohydroximate <=> 3-Methylthiopropyl-desulfoglucosinolate. 4-Methylthiobutylthiohydroximate + UDP-glucose <=> 3-Methylthiopropyl-desulfoglucosinolate + UDP (R08668, EC 2.4.1.195). Catalysed by N-hydroxythioamide S-beta-glucosyltransferase: 125866975, 125869352.
  L-Homocysteine <=> L-Methionine. 5-Methyltetrahydropteroyltri-L-glutamate + L-Homocysteine <=> Tetrahydropteroyltri-L-glutamate + L-Methionine (R04405, EC 2.1.1.14). Catalysed by 5-methyltetrahydropteroyltriglutamate--homocysteine methyltransferase: 125866157, 125870241.
  L-Homocysteine <=> L-Methionine. S-Methyl-L-methionine + L-Homocysteine <=> 2 L-Methionine (R11063, EC 2.1.1.10). Catalysed by homocysteine S-methyltransferase: 125851856, 125870520.
  2-Phospho-D-glycerate <=> Phosphoenolpyruvate. 2-Phospho-D-glycerate <=> Phosphoenolpyruvate + H2O (R00658, EC 4.2.1.11). Catalysed by enolase 1/2/3: 125861402, 125865573, 125870470, 125874366.
  2-Phospho-D-glycerate <=> 3-Phospho-D-glycerate (R01518, EC 5.4.2.11, 5.4.2.12). Catalysed by 2,3-bisphosphoglycerate-dependent phosphoglycerate mutase: 125855237, 125856885; 2,3-bisphosphoglycerate-independent phosphoglycerate mutase: 125875773; 2,3-bisphosphoglycerate-dependent phosphoglycerate mutase: 125848293.
  Ammonia <=> L-Glutamine. L-Glutamine + H2O <=> L-Glutamate + Ammonia (R00256, EC 6.3.5.5). Catalysed by carbamoyl-phosphate synthase large subunit: 125875274; carbamoyl-phosphate synthase small subunit: 125859395, 125861671.
  L-Proline <=> (S)-1-Pyrroline-5-carboxylate. L-Proline + NAD+ <=> (S)-1-Pyrroline-5-carboxylate + NADH + H+ (R01248, EC 1.5.1.2). Catalysed by pyrroline-5-carboxylate reductase: 125848722.
  L-Proline <=> (S)-1-Pyrroline-5-carboxylate. L-Proline + NADP+ <=> (S)-1-Pyrroline-5-carboxylate + NADPH + H+ (R01251, EC 1.5.1.2). Catalysed by pyrroline-5-carboxylate reductase: 125848722.
  L-Proline <=> (S)-1-Pyrroline-5-carboxylate. L-Proline + Quinone <=> (S)-1-Pyrroline-5-carboxylate + Hydroquinone (R01253, EC 1.5.5.2). Catalysed by proline dehydrogenase: 125846551, 125846552.
  ATP + Glycerol <=> ADP + sn-Glycerol 3-phosphate (R00847, EC 2.7.1.30). Catalysed by glycerol kinase: 125858246.
  Links sn-Glycerol 3-phosphate and Glycerol. sn-Glycerol 3-phosphate + H2O <=> Glycerol + Orthophosphate (R00841, EC 3.1.3.21). Catalysed by (DL)-glycerol-3-phosphatase: 125855268, 125876930.
  ADP <=> ATP. ATP + H2O <=> ADP + Orthophosphate (R00086, EC 3.6.1.15, 3.6.1.5). Catalysed by apyrase: 125866998; nucleoside-triphosphatase: 125858578; apyrase: 125847650, 125848478, 125861971, 125863115, 125863120, 125878194.
  Links 1-Acylglycerol and Glycerol. 1-Acylglycerol + H2O <=> Glycerol + Fatty acid (R01351, EC 3.1.1.23). Catalysed by acylglycerol lipase: 125846855, 125847925, 125858090, 125860520.
  Links D-Glyceraldehyde and D-Glycerate. D-Glyceraldehyde + NAD+ + H2O <=> D-Glycerate + NADH + H+ (R01752, EC 1.2.1.3). Catalysed by aldehyde dehydrogenase (NAD+): 125841532, 125849554, 125849557, 125860154, 125860893, 125862446, 125873135, 125874180; aldehyde dehydrogenase family 7 member A1: 125857478.
  Links Triacylglycerol and 1,2-Diacyl-sn-glycerol. Triacylglycerol + H2O <=> 1,2-Diacyl-sn-glycerol + Fatty acid (R02250, EC 3.1.1.3). Catalysed by TAG lipase / steryl ester hydrolase / phospholipase A2 / LPA acyltransferase: 125864665, 125866119.
  1,2-Diacyl-sn-glycerol <=> Phosphatidate. Phosphatidate + H2O <=> 1,2-Diacyl-sn-glycerol + Orthophosphate (R02239, EC 3.1.3.4). Catalysed by phosphatidate phosphatase LPIN: 125855466, 125866034, 125870203; diacylglycerol diphosphate phosphatase / phosphatidate phosphatase: 125849144, 125857075, 125867503, 125867505, 125869249.
  Phosphatidylserine <=> Phosphatidylethanolamine. Phosphatidylserine <=> Phosphatidylethanolamine + CO2 (R02055, EC 4.1.1.65). Catalysed by phosphatidylserine decarboxylase: 125866621, 125874380.
  Phosphatidylethanolamine <=> Phosphatidate. Phosphatidylethanolamine + H2O <=> Ethanolamine + Phosphatidate (R02051, EC 3.1.4.4). Catalysed by phospholipase D1/2: 125841367, 125842624, 125846666, 125853036, 125853717, 125854369, 125857928, 125860178, 125860380, 125862752, 125864438, 125865061, 125867260, 125874076, 125874253; phospholipase D3/4: 125842520.
  Phosphatidate <=> CDP-diacylglycerol. CTP + Phosphatidate <=> Diphosphate + CDP-diacylglycerol (R01799, EC 2.7.7.41). Catalysed by phosphatidate cytidylyltransferase: 125845080, 125858307, 125871416, 125876553.
  Phosphatidylcholine <=> Phosphatidate. Phosphatidylcholine + H2O <=> Phosphatidate + Choline (R01310, EC 3.1.4.4). Catalysed by phospholipase D1/2: 125841367, 125842624, 125846666, 125853036, 125853717, 125854369, 125857928, 125860178, 125860380, 125862752, 125864438, 125865061, 125867260, 125874076, 125874253; phospholipase D3/4: 125842520.

The pathway described above: Biosynthesis of secondary metabolites - Solanum stenotomum
KEGG pathway sstn01110
